One subsystem of Model Exported from COBRA Toolbox (hongzhonglu/yeast_GEM_multi_omics_analysis), a genome-scale metabolic model of Saccharomyces cerevisiae S288C: 71 reactions and 7 genes.

1. IPS phospholipase C
   H2O + mannosylinositol phosphorylceramide A (C24) => ceramide-1 (C24) + mannose-1D-myo-inositol 1-phosphate  (cytoplasm)
   Genes: ISC1 [YER019W]

2. ceramide-1 hydroxylase (24C)
   ceramide-1 (C24) + H+ + NADPH + oxygen => ceramide-2 (C24) + H2O + NADP(+)  (cytoplasm)
   Genes: SUR2 [YDR297W]

3. dihydroceramidase
   ceramide-2 (C24) + H2O => lignoceric acid + phytosphingosine  (cytoplasm)
   Genes: YDC1 [YPL087W]
   Note: model.S(611,299) curated (PR #222)

4. dihydroceramidase
   lignoceric acid + sphinganine <=> ceramide-1 (C24) + H2O  (cytoplasm)
   Genes: YDC1 [YPL087W]
   Note: model.S(611,297) curated (PR #222)

5. sphingolipid long chain base kinase (phytosphingosine)
   ATP + phytosphingosine => ADP + H+ + phytosphingosine 1-phosphate  (cytoplasm)
   Genes: LCB5 [YLR260W] or LCB4 [YOR171C]

6. sphingoid base-phosphate phosphatase (phytosphingosine 1-phosphate)
   H2O + phytosphingosine 1-phosphate => phosphate + phytosphingosine  (cytoplasm)
   Genes: LCB3 [YJL134W] or YSR3 [YKR053C]

7. IPS phospholipase C
   H2O + mannosylinositol phosphorylceramide A (C26) => ceramide-1 (C26) + mannose-1D-myo-inositol 1-phosphate  (cytoplasm)
   Genes: ISC1 [YER019W]

8. ceramide-1 hydroxylase (26C)
   ceramide-1 (C26) + H+ + NADPH + oxygen => ceramide-2 (C26) + H2O + NADP(+)  (cytoplasm)
   Genes: SUR2 [YDR297W]

9. dihydroceramidase
   ceramide-2 (C26) + H2O => cerotic acid + phytosphingosine  (cytoplasm)
   Genes: YDC1 [YPL087W]
   Note: model.S(611,300) curated (PR #222)

10. dihydroceramidase
   cerotic acid + sphinganine <=> ceramide-1 (C26) + H2O  (cytoplasm)
   Genes: YDC1 [YPL087W]
   Note: model.S(611,298) curated (PR #222)

11. IPS phospholipase C
   H2O + mannosylinositol phosphorylceramide B' (C24) => ceramide-2' (C24) + mannose-1D-myo-inositol 1-phosphate  (cytoplasm)
   Genes: ISC1 [YER019W]

12. IPS phospholipase C
   H2O + mannosylinositol phosphorylceramide B' (C26) => ceramide-2' (C26) + mannose-1D-myo-inositol 1-phosphate  (cytoplasm)
   Genes: ISC1 [YER019W]

13. IPS phospholipase C
   H2O + mannosylinositol phosphorylceramide B (C24) => ceramide-2 (C24) + mannose-1D-myo-inositol 1-phosphate  (cytoplasm)
   Genes: ISC1 [YER019W]

14. IPS phospholipase C
   H2O + mannosylinositol phosphorylceramide B (C26) => ceramide-2 (C26) + mannose-1D-myo-inositol 1-phosphate  (cytoplasm)
   Genes: ISC1 [YER019W]

15. IPS phospholipase C
   H2O + mannosylinositol phosphorylceramide C (C24) => ceramide-3 (C24) + mannose-1D-myo-inositol 1-phosphate  (cytoplasm)
   Genes: ISC1 [YER019W]

16. IPS phospholipase C
   H2O + mannosylinositol phosphorylceramide C (C26) => ceramide-3 (C26) + mannose-1D-myo-inositol 1-phosphate  (cytoplasm)
   Genes: ISC1 [YER019W]

17. IPS phospholipase C
   H2O + mannosylinositol phosphorylceramide D (C24) => ceramide-4 (C24) + mannose-1D-myo-inositol 1-phosphate  (cytoplasm)
   Genes: ISC1 [YER019W]

18. IPS phospholipase C
   H2O + mannosylinositol phosphorylceramide D (C26) => ceramide-4 (C26) + mannose-1D-myo-inositol 1-phosphate  (cytoplasm)
   Genes: ISC1 [YER019W]

19. IPS phospholipase C
   H2O + inositol phosphomannosylinositol phosphoceramide A (C24) => ceramide-1 (C24) + mannose-(1D-myo-inositol 1-phosphate)2  (cytoplasm)
   Genes: ISC1 [YER019W]

20. IPS phospholipase C
   H2O + inositol phosphomannosylinositol phosphoceramide A (C26) => ceramide-1 (C26) + mannose-(1D-myo-inositol 1-phosphate)2  (cytoplasm)
   Genes: ISC1 [YER019W]

21. IPS phospholipase C
   H2O + inositol phosphomannosylinositol phosphoceramide B' (C24) => ceramide-2' (C24) + mannose-(1D-myo-inositol 1-phosphate)2  (cytoplasm)
   Genes: ISC1 [YER019W]

22. IPS phospholipase C
   H2O + inositol phosphomannosylinositol phosphoceramide B' (C26) => ceramide-2' (C26) + mannose-(1D-myo-inositol 1-phosphate)2  (cytoplasm)
   Genes: ISC1 [YER019W]

23. IPS phospholipase C
   H2O + inositol phosphomannosylinositol phosphoceramide B (C24) => ceramide-2 (C24) + mannose-(1D-myo-inositol 1-phosphate)2  (cytoplasm)
   Genes: ISC1 [YER019W]

24. IPS phospholipase C
   H2O + inositol phosphomannosylinositol phosphoceramide B (C26) => ceramide-2 (C26) + mannose-(1D-myo-inositol 1-phosphate)2  (cytoplasm)
   Genes: ISC1 [YER019W]

25. IPS phospholipase C
   H2O + inositol phosphomannosylinositol phosphoceramide C (C24) => ceramide-3 (C24) + mannose-(1D-myo-inositol 1-phosphate)2  (cytoplasm)
   Genes: ISC1 [YER019W]

26. IPS phospholipase C
   H2O + inositol phosphomannosylinositol phosphoceramide C (C26) => ceramide-3 (C26) + mannose-(1D-myo-inositol 1-phosphate)2  (cytoplasm)
   Genes: ISC1 [YER019W]

27. IPS phospholipase C
   H2O + inositol phosphomannosylinositol phosphoceramide D (C24) => ceramide-4 (C24) + mannose-(1D-myo-inositol 1-phosphate)2  (cytoplasm)
   Genes: ISC1 [YER019W]

28. IPS phospholipase C
   H2O + inositol phosphomannosylinositol phosphoceramide D (C26) => ceramide-4 (C26) + mannose-(1D-myo-inositol 1-phosphate)2  (cytoplasm)
   Genes: ISC1 [YER019W]

29. IPS phospholipase C
   H2O + inositol-P-ceramide A (C24) => 1D-myo-inositol 3-phosphate + ceramide-1 (C24) + 2 H+  (cytoplasm)
   Genes: ISC1 [YER019W]
   Note: model.S(606,481) curated (PR #222)

30. IPS phospholipase C
   H2O + inositol-P-ceramide A (C26) => 1D-myo-inositol 3-phosphate + ceramide-1 (C26) + 2 H+  (cytoplasm)
   Genes: ISC1 [YER019W]
   Note: model.S(606,482) curated (PR #222)

31. IPS phospholipase C
   H2O + inositol-P-ceramide B' (C24) => 1D-myo-inositol 3-phosphate + ceramide-2' (C24) + 2 H+  (cytoplasm)
   Genes: ISC1 [YER019W]
   Note: model.S(606,483) curated (PR #222)

32. IPS phospholipase C
   H2O + inositol-P-ceramide B' (C26) => 1D-myo-inositol 3-phosphate + ceramide-2' (C26) + 2 H+  (cytoplasm)
   Genes: ISC1 [YER019W]
   Note: model.S(606,484) curated (PR #222)

33. IPS phospholipase C
   H2O + inositol-P-ceramide B (C24) => 1D-myo-inositol 3-phosphate + ceramide-2 (C24) + 2 H+  (cytoplasm)
   Genes: ISC1 [YER019W]
   Note: model.S(606,485) curated (PR #222)

34. IPS phospholipase C
   H2O + inositol-P-ceramide B (C26) => 1D-myo-inositol 3-phosphate + ceramide-2 (C26) + 2 H+  (cytoplasm)
   Genes: ISC1 [YER019W]
   Note: model.S(606,486) curated (PR #222)

35. IPS phospholipase C
   H2O + inositol-P-ceramide C (C24) => 1D-myo-inositol 3-phosphate + ceramide-3 (C24) + 2 H+  (cytoplasm)
   Genes: ISC1 [YER019W]
   Note: model.S(606,487) curated (PR #222)

36. IPS phospholipase C
   H2O + inositol-P-ceramide C (C26) => 1D-myo-inositol 3-phosphate + ceramide-3 (C26) + 2 H+  (cytoplasm)
   Genes: ISC1 [YER019W]
   Note: model.S(606,488) curated (PR #222)

37. IPS phospholipase C
   H2O + inositol-P-ceramide D (C24) => 1D-myo-inositol 3-phosphate + ceramide-4 (C24) + 2 H+  (cytoplasm)
   Genes: ISC1 [YER019W]
   Note: model.S(606,489) curated (PR #222)

38. IPS phospholipase C
   H2O + inositol-P-ceramide D (C26) => 1D-myo-inositol 3-phosphate + ceramide-4 (C26) + 2 H+  (cytoplasm)
   Genes: ISC1 [YER019W]
   Note: model.S(606,490) curated (PR #222)

39. IPS phospholipase C
   H2O + mannosylinositol phosphorylceramide A (C24) => ceramide-1 (C24) + mannose-1D-myo-inositol 1-phosphate  (cytoplasm)
   Genes: ISC1 [YER019W]

40. IPS phospholipase C
   H2O + mannosylinositol phosphorylceramide A (C26) => ceramide-1 (C26) + mannose-1D-myo-inositol 1-phosphate  (cytoplasm)
   Genes: ISC1 [YER019W]

41. IPS phospholipase C
   H2O + mannosylinositol phosphorylceramide B' (C24) => ceramide-2' (C24) + mannose-1D-myo-inositol 1-phosphate  (cytoplasm)
   Genes: ISC1 [YER019W]

42. IPS phospholipase C
   H2O + mannosylinositol phosphorylceramide B' (C26) => ceramide-2' (C26) + mannose-1D-myo-inositol 1-phosphate  (cytoplasm)
   Genes: ISC1 [YER019W]

43. IPS phospholipase C
   H2O + mannosylinositol phosphorylceramide B (C24) => ceramide-2 (C24) + mannose-1D-myo-inositol 1-phosphate  (cytoplasm)
   Genes: ISC1 [YER019W]

44. IPS phospholipase C
   H2O + mannosylinositol phosphorylceramide B (C26) => ceramide-2 (C26) + mannose-1D-myo-inositol 1-phosphate  (cytoplasm)
   Genes: ISC1 [YER019W]

45. IPS phospholipase C
   H2O + mannosylinositol phosphorylceramide C (C24) => ceramide-3 (C24) + mannose-1D-myo-inositol 1-phosphate  (cytoplasm)
   Genes: ISC1 [YER019W]

46. IPS phospholipase C
   H2O + mannosylinositol phosphorylceramide C (C26) => ceramide-3 (C26) + mannose-1D-myo-inositol 1-phosphate  (cytoplasm)
   Genes: ISC1 [YER019W]

47. IPS phospholipase C
   H2O + mannosylinositol phosphorylceramide D (C24) => ceramide-4 (C24) + mannose-1D-myo-inositol 1-phosphate  (cytoplasm)
   Genes: ISC1 [YER019W]

48. IPS phospholipase C
   H2O + mannosylinositol phosphorylceramide D (C26) => ceramide-4 (C26) + mannose-1D-myo-inositol 1-phosphate  (cytoplasm)
   Genes: ISC1 [YER019W]

49. IPS phospholipase C
   H2O + inositol phosphomannosylinositol phosphoceramide A (C24) => ceramide-1 (C24) + mannose-(1D-myo-inositol 1-phosphate)2  (cytoplasm)
   Genes: ISC1 [YER019W]

50. IPS phospholipase C
   H2O + inositol phosphomannosylinositol phosphoceramide A (C26) => ceramide-1 (C26) + mannose-(1D-myo-inositol 1-phosphate)2  (cytoplasm)
   Genes: ISC1 [YER019W]

51. IPS phospholipase C
   H2O + inositol phosphomannosylinositol phosphoceramide B' (C24) => ceramide-2' (C24) + mannose-(1D-myo-inositol 1-phosphate)2  (cytoplasm)
   Genes: ISC1 [YER019W]

52. IPS phospholipase C
   H2O + inositol phosphomannosylinositol phosphoceramide B' (C26) => ceramide-2' (C26) + mannose-(1D-myo-inositol 1-phosphate)2  (cytoplasm)
   Genes: ISC1 [YER019W]

53. IPS phospholipase C
   H2O + inositol phosphomannosylinositol phosphoceramide B (C24) => ceramide-2 (C24) + mannose-(1D-myo-inositol 1-phosphate)2  (cytoplasm)
   Genes: ISC1 [YER019W]

54. IPS phospholipase C
   H2O + inositol phosphomannosylinositol phosphoceramide B (C26) => ceramide-2 (C26) + mannose-(1D-myo-inositol 1-phosphate)2  (cytoplasm)
   Genes: ISC1 [YER019W]

55. IPS phospholipase C
   H2O + inositol phosphomannosylinositol phosphoceramide C (C24) => ceramide-3 (C24) + mannose-(1D-myo-inositol 1-phosphate)2  (cytoplasm)
   Genes: ISC1 [YER019W]

56. IPS phospholipase C
   H2O + inositol phosphomannosylinositol phosphoceramide C (C26) => ceramide-3 (C26) + mannose-(1D-myo-inositol 1-phosphate)2  (cytoplasm)
   Genes: ISC1 [YER019W]

57. IPS phospholipase C
   H2O + inositol phosphomannosylinositol phosphoceramide D (C24) => ceramide-4 (C24) + mannose-(1D-myo-inositol 1-phosphate)2  (cytoplasm)
   Genes: ISC1 [YER019W]

58. IPS phospholipase C
   H2O + inositol phosphomannosylinositol phosphoceramide D (C26) => ceramide-4 (C26) + mannose-(1D-myo-inositol 1-phosphate)2  (cytoplasm)
   Genes: ISC1 [YER019W]

59. IPS phospholipase C
   H2O + inositol-P-ceramide A (C24) => 1D-myo-inositol 1-phosphate + ceramide-1 (C24) + 2 H+  (cytoplasm)
   Genes: ISC1 [YER019W]
   Note: model.S(602,511) curated (PR #222)

60. IPS phospholipase C
   H2O + inositol-P-ceramide A (C26) => 1D-myo-inositol 1-phosphate + ceramide-1 (C26) + 2 H+  (cytoplasm)
   Genes: ISC1 [YER019W]
   Note: model.S(602,512) curated (PR #222)

61. IPS phospholipase C
   H2O + inositol-P-ceramide B' (C24) => 1D-myo-inositol 1-phosphate + ceramide-2' (C24) + 2 H+  (cytoplasm)
   Genes: ISC1 [YER019W]
   Note: model.S(602,513) curated (PR #222)

62. IPS phospholipase C
   H2O + inositol-P-ceramide B' (C26) => 1D-myo-inositol 1-phosphate + ceramide-2' (C26) + 2 H+  (cytoplasm)
   Genes: ISC1 [YER019W]
   Note: model.S(602,514) curated (PR #222)

63. IPS phospholipase C
   H2O + inositol-P-ceramide B (C24) => 1D-myo-inositol 1-phosphate + ceramide-2 (C24) + 2 H+  (cytoplasm)
   Genes: ISC1 [YER019W]
   Note: model.S(602,515) curated (PR #222)

64. IPS phospholipase C
   H2O + inositol-P-ceramide B (C26) => 1D-myo-inositol 1-phosphate + ceramide-2 (C26) + 2 H+  (cytoplasm)
   Genes: ISC1 [YER019W]
   Note: model.S(602,516) curated (PR #222)

65. IPS phospholipase C
   H2O + inositol-P-ceramide C (C24) => 1D-myo-inositol 1-phosphate + ceramide-3 (C24) + 2 H+  (cytoplasm)
   Genes: ISC1 [YER019W]
   Note: model.S(602,517) curated (PR #222)

66. IPS phospholipase C
   H2O + inositol-P-ceramide C (C26) => 1D-myo-inositol 1-phosphate + ceramide-3 (C26) + 2 H+  (cytoplasm)
   Genes: ISC1 [YER019W]
   Note: model.S(602,518) curated (PR #222)

67. IPS phospholipase C
   H2O + inositol-P-ceramide D (C24) => 1D-myo-inositol 1-phosphate + ceramide-4 (C24) + 2 H+  (cytoplasm)
   Genes: ISC1 [YER019W]
   Note: model.S(602,519) curated (PR #222)

68. IPS phospholipase C
   H2O + inositol-P-ceramide D (C26) => 1D-myo-inositol 1-phosphate + ceramide-4 (C26) + 2 H+  (cytoplasm)
   Genes: ISC1 [YER019W]
   Note: model.S(602,520) curated (PR #222)

69. phytosphingosine synthesis
   H+ + NADPH + oxygen + sphinganine => H2O + NADP(+) + phytosphingosine  (cytoplasm)
   Genes: SUR2 [YDR297W]
   Note: MetaNetX ID curated (PR #220) | alternative MetaNetX ID MNXR110321 (PR #220)

70. sphingoid base-phosphate phosphatase (sphinganine 1-phosphatase)
   H2O + sphinganine 1-phosphate => phosphate + sphinganine  (cytoplasm)
   Genes: LCB3 [YJL134W] or YSR3 [YKR053C]

71. sphingolipid long chain base kinase (sphinganine)
   ATP + sphinganine => ADP + H+ + sphinganine 1-phosphate  (cytoplasm)
   Genes: LCB5 [YLR260W] or LCB4 [YOR171C]

Genes: SUR2, YDC1, ISC1, LCB3, YSR3, LCB5, LCB4

Subsystem: Sphingolipid metabolism